A KEGG organism pathway
Organism: Malaciobacter marinus (Prokaryotes > Bacteria > Campylobacterota > Malaciobacter)
Derived from the reference map by orthology, which does not show that the pathway is active here.

Reaction sequence 1
(1) Acetyl-[acyl-carrier protein] + Malonyl-[acyl-carrier protein] => Acetoacetyl-[acp]. Acetyl-[acyl-carrier protein] + Malonyl-[acyl-carrier protein] <=> Acetoacetyl-[acp] + CO2 + Acyl-carrier protein (R04355, EC 2.3.1.179). Catalysed by 3-oxoacyl-[acyl-carrier-protein] synthase II: fabF (AMRN_0380).
(2) Acetoacetyl-[acp] => (3R)-3-Hydroxybutanoyl-[acyl-carrier protein]. (3R)-3-Hydroxybutanoyl-[acyl-carrier protein] + NADP+ <=> Acetoacetyl-[acp] + NADPH + H+ (R04533, EC 1.1.1.100). Catalysed by 3-oxoacyl-[acyl-carrier protein] reductase: fabG (AMRN_0382), AMRN_0784.
(3) (3R)-3-Hydroxybutanoyl-[acyl-carrier protein] => But-2-enoyl-[acyl-carrier protein]. (3R)-3-Hydroxybutanoyl-[acyl-carrier protein] <=> But-2-enoyl-[acyl-carrier protein] + H2O (R04428, EC 4.2.1.59). Catalysed by 3-hydroxyacyl-[acyl-carrier-protein] dehydratase: fabZ (AMRN_2712).
(4) But-2-enoyl-[acyl-carrier protein] => Butyryl-[acp]. Butyryl-[acp] + NAD+ <=> But-2-enoyl-[acyl-carrier protein] + NADH + H+ (R04429, EC 1.3.1.9). Catalysed by enoyl-[acyl-carrier protein] reductase I: fabI (AMRN_0303). Alternatively: Butyryl-[acp] + NADP+ <=> But-2-enoyl-[acyl-carrier protein] + NADPH + H+ (R04430, EC 1.3.1.10). Catalysed by enoyl-[acyl-carrier protein] reductase I: fabI.
(5) Butyryl-[acp] + Malonyl-[acyl-carrier protein] => 3-Oxohexanoyl-[acp]. Butyryl-[acp] + Malonyl-[acyl-carrier protein] <=> 3-Oxohexanoyl-[acp] + CO2 + Acyl-carrier protein (R04952, EC 2.3.1.179). Catalysed by 3-oxoacyl-[acyl-carrier-protein] synthase II: fabF.
(6) 3-Oxohexanoyl-[acp] => (3R)-3-Hydroxyhexanoyl-[acyl-carrier protein]. (3R)-3-Hydroxyhexanoyl-[acyl-carrier protein] + NADP+ <=> 3-Oxohexanoyl-[acp] + NADPH + H+ (R04953, EC 1.1.1.100). Catalysed by 3-oxoacyl-[acyl-carrier protein] reductase: fabG, AMRN_0784.
(7) (3R)-3-Hydroxyhexanoyl-[acyl-carrier protein] => trans-Hex-2-enoyl-[acp]. (3R)-3-Hydroxyhexanoyl-[acyl-carrier protein] <=> trans-Hex-2-enoyl-[acp] + H2O (R04954, EC 4.2.1.59). Catalysed by 3-hydroxyacyl-[acyl-carrier-protein] dehydratase: fabZ.
(8) trans-Hex-2-enoyl-[acp] => Hexanoyl-[acp]. Hexanoyl-[acp] + NAD+ <=> trans-Hex-2-enoyl-[acp] + NADH + H+ (R04955, EC 1.3.1.9). Catalysed by enoyl-[acyl-carrier protein] reductase I: fabI. Alternatively: Hexanoyl-[acp] + NADP+ <=> trans-Hex-2-enoyl-[acp] + NADPH + H+ (R04956, EC 1.3.1.10). Catalysed by enoyl-[acyl-carrier protein] reductase I: fabI.
(9) Hexanoyl-[acp] + Malonyl-[acyl-carrier protein] => 3-Oxooctanoyl-[acp]. Hexanoyl-[acp] + Malonyl-[acyl-carrier protein] <=> 3-Oxooctanoyl-[acp] + CO2 + Acyl-carrier protein (R04957, EC 2.3.1.179). Catalysed by 3-oxoacyl-[acyl-carrier-protein] synthase II: fabF.
(10) 3-Oxooctanoyl-[acp] => (3R)-3-Hydroxyoctanoyl-[acyl-carrier protein]. (3R)-3-Hydroxyoctanoyl-[acyl-carrier protein] + NADP+ <=> 3-Oxooctanoyl-[acp] + NADPH + H+ (R04536, EC 1.1.1.100). Catalysed by 3-oxoacyl-[acyl-carrier protein] reductase: fabG, AMRN_0784.
(11) (3R)-3-Hydroxyoctanoyl-[acyl-carrier protein] => trans-Oct-2-enoyl-[acp]. (3R)-3-Hydroxyoctanoyl-[acyl-carrier protein] <=> trans-Oct-2-enoyl-[acp] + H2O (R04537, EC 4.2.1.59). Catalysed by 3-hydroxyacyl-[acyl-carrier-protein] dehydratase: fabZ.
(12) trans-Oct-2-enoyl-[acp] => Octanoyl-[acp]. Octanoyl-[acp] + NAD+ <=> trans-Oct-2-enoyl-[acp] + NADH + H+ (R04958, EC 1.3.1.9). Catalysed by enoyl-[acyl-carrier protein] reductase I: fabI. Alternatively: Octanoyl-[acp] + NADP+ <=> trans-Oct-2-enoyl-[acp] + NADPH + H+ (R04959, EC 1.3.1.10). Catalysed by enoyl-[acyl-carrier protein] reductase I: fabI.
(13) Octanoyl-[acp] + Malonyl-[acyl-carrier protein] => 3-Oxodecanoyl-[acp]. Octanoyl-[acp] + Malonyl-[acyl-carrier protein] <=> 3-Oxodecanoyl-[acp] + CO2 + Acyl-carrier protein (R04960, EC 2.3.1.179). Catalysed by 3-oxoacyl-[acyl-carrier-protein] synthase II: fabF.
(14) 3-Oxodecanoyl-[acp] => (3R)-3-Hydroxydecanoyl-[acyl-carrier protein]. (3R)-3-Hydroxydecanoyl-[acyl-carrier protein] + NADP+ <=> 3-Oxodecanoyl-[acp] + NADPH (R04534, EC 1.1.1.100). Catalysed by 3-oxoacyl-[acyl-carrier protein] reductase: fabG, AMRN_0784.
(15) (3R)-3-Hydroxydecanoyl-[acyl-carrier protein] => trans-Dec-2-enoyl-[acp]. (3R)-3-Hydroxydecanoyl-[acyl-carrier protein] <=> trans-Dec-2-enoyl-[acp] + H2O (R04535, EC 4.2.1.59). Catalysed by 3-hydroxyacyl-[acyl-carrier-protein] dehydratase: fabZ.
(16) trans-Dec-2-enoyl-[acp] => Decanoyl-[acp]. Decanoyl-[acp] + NAD+ <=> trans-Dec-2-enoyl-[acp] + NADH + H+ (R04961, EC 1.3.1.9). Catalysed by enoyl-[acyl-carrier protein] reductase I: fabI. Alternatively: Decanoyl-[acp] + NADP+ <=> trans-Dec-2-enoyl-[acp] + NADPH + H+ (R04962, EC 1.3.1.10). Catalysed by enoyl-[acyl-carrier protein] reductase I: fabI.
(17) Decanoyl-[acp] + Malonyl-[acyl-carrier protein] => 3-Oxododecanoyl-[acp]. Decanoyl-[acp] + Malonyl-[acyl-carrier protein] <=> 3-Oxododecanoyl-[acp] + CO2 + Acyl-carrier protein (R04963, EC 2.3.1.179). Catalysed by 3-oxoacyl-[acyl-carrier-protein] synthase II: fabF.
(18) 3-Oxododecanoyl-[acp] => (3R)-3-Hydroxydodecanoyl-[acyl-carrier protein]. (3R)-3-Hydroxydodecanoyl-[acyl-carrier protein] + NADP+ <=> 3-Oxododecanoyl-[acp] + NADPH + H+ (R04964, EC 1.1.1.100). Catalysed by 3-oxoacyl-[acyl-carrier protein] reductase: fabG, AMRN_0784.
(19) (3R)-3-Hydroxydodecanoyl-[acyl-carrier protein] => trans-Dodec-2-enoyl-[acp]. (3R)-3-Hydroxydodecanoyl-[acyl-carrier protein] <=> trans-Dodec-2-enoyl-[acp] + H2O (R04965, EC 4.2.1.59). Catalysed by 3-hydroxyacyl-[acyl-carrier-protein] dehydratase: fabZ.
(20) trans-Dodec-2-enoyl-[acp] => Dodecanoyl-[acyl-carrier protein]. Dodecanoyl-[acyl-carrier protein] + NAD+ <=> trans-Dodec-2-enoyl-[acp] + NADH + H+ (R04724, EC 1.3.1.9). Catalysed by enoyl-[acyl-carrier protein] reductase I: fabI. Alternatively: Dodecanoyl-[acyl-carrier protein] + NADP+ <=> trans-Dodec-2-enoyl-[acp] + NADPH + H+ (R04725, EC 1.3.1.10). Catalysed by enoyl-[acyl-carrier protein] reductase I: fabI.
(21) Dodecanoyl-[acyl-carrier protein] + Malonyl-[acyl-carrier protein] => 3-Oxotetradecanoyl-[acp]. Dodecanoyl-[acyl-carrier protein] + Malonyl-[acyl-carrier protein] <=> 3-Oxotetradecanoyl-[acp] + CO2 + Acyl-carrier protein (R04726, EC 2.3.1.179). Catalysed by 3-oxoacyl-[acyl-carrier-protein] synthase II: fabF.
(22) 3-Oxotetradecanoyl-[acp] => (3R)-3-Hydroxytetradecanoyl-[acyl-carrier protein]. (3R)-3-Hydroxytetradecanoyl-[acyl-carrier protein] + NADP+ <=> 3-Oxotetradecanoyl-[acp] + NADPH + H+ (R04566, EC 1.1.1.100). Catalysed by 3-oxoacyl-[acyl-carrier protein] reductase: fabG, AMRN_0784.
(23) (3R)-3-Hydroxytetradecanoyl-[acyl-carrier protein] => trans-Tetradec-2-enoyl-[acp]. (3R)-3-Hydroxytetradecanoyl-[acyl-carrier protein] <=> trans-Tetradec-2-enoyl-[acp] + H2O (R04568, EC 4.2.1.59). Catalysed by 3-hydroxyacyl-[acyl-carrier-protein] dehydratase: fabZ.
(24) trans-Tetradec-2-enoyl-[acp] => Tetradecanoyl-[acp]. Tetradecanoyl-[acp] + NAD+ <=> trans-Tetradec-2-enoyl-[acp] + NADH + H+ (R04966, EC 1.3.1.9). Catalysed by enoyl-[acyl-carrier protein] reductase I: fabI. Alternatively: Tetradecanoyl-[acp] + NADP+ <=> trans-Tetradec-2-enoyl-[acp] + NADPH + H+ (R04967, EC 1.3.1.10). Catalysed by enoyl-[acyl-carrier protein] reductase I: fabI.
(25) Tetradecanoyl-[acp] + Malonyl-[acyl-carrier protein] => 3-Oxohexadecanoyl-[acp]. Tetradecanoyl-[acp] + Malonyl-[acyl-carrier protein] <=> 3-Oxohexadecanoyl-[acp] + CO2 + Acyl-carrier protein (R04968, EC 2.3.1.179). Catalysed by 3-oxoacyl-[acyl-carrier-protein] synthase II: fabF.
(26) 3-Oxohexadecanoyl-[acp] => (3R)-3-Hydroxypalmitoyl-[acyl-carrier protein]. (3R)-3-Hydroxypalmitoyl-[acyl-carrier protein] + NADP+ <=> 3-Oxohexadecanoyl-[acp] + NADPH + H+ (R04543, EC 1.1.1.100). Catalysed by 3-oxoacyl-[acyl-carrier protein] reductase: fabG, AMRN_0784.
(27) (3R)-3-Hydroxypalmitoyl-[acyl-carrier protein] => trans-Hexadec-2-enoyl-[acp]. (3R)-3-Hydroxypalmitoyl-[acyl-carrier protein] <=> trans-Hexadec-2-enoyl-[acp] + H2O (R04544, EC 4.2.1.59). Catalysed by 3-hydroxyacyl-[acyl-carrier-protein] dehydratase: fabZ.
(28) trans-Hexadec-2-enoyl-[acp] => Hexadecanoyl-[acp]. Hexadecanoyl-[acp] + NAD+ <=> trans-Hexadec-2-enoyl-[acp] + NADH + H+ (R04969, EC 1.3.1.9). Catalysed by enoyl-[acyl-carrier protein] reductase I: fabI. Alternatively: Hexadecanoyl-[acp] + NADP+ <=> trans-Hexadec-2-enoyl-[acp] + NADPH + H+ (R04970, EC 1.3.1.10). Catalysed by enoyl-[acyl-carrier protein] reductase I: fabI.

Reaction sequence 2 (genes listed for only part of it)
(1) Acetyl-CoA => Malonyl-CoA. ATP + Acetyl-CoA + HCO3- <=> ADP + Orthophosphate + Malonyl-CoA (R00742, EC 6.4.1.2). Catalysed by acetyl-CoA carboxylase, biotin carboxylase subunit: accC (AMRN_0065); acetyl-CoA carboxylase carboxyl transferase subunit alpha: accA (AMRN_0379); acetyl-CoA carboxylase carboxyl transferase subunit beta: accD (AMRN_0582); acetyl-CoA carboxylase biotin carboxyl carrier protein: accB (AMRN_0066).
(2) Malonyl-CoA => Malonyl-[acyl-carrier protein]. Malonyl-CoA + Acyl-carrier protein <=> CoA + Malonyl-[acyl-carrier protein] (R01626, EC 2.3.1.39). Catalysed by [acyl-carrier-protein] S-malonyltransferase: fabD (AMRN_2031).
(3) From the substrate of step 1: Acetyl-CoA => Acetyl-[acyl-carrier protein]. Reaction R01624. No gene is listed for this step.
(4) Acetyl-[acyl-carrier protein] + Malonyl-[acyl-carrier protein] => Acetoacetyl-[acp]. Reaction R04355 (fabF), as in step 1 of reaction sequence 1.
Alternative to steps 3-4: Acetyl-CoA + Malonyl-[acyl-carrier protein] => Acetoacetyl-[acp]. Acetyl-CoA + Malonyl-[acyl-carrier protein] <=> Acetoacetyl-[acp] + CoA + CO2 (R10707, EC 2.3.1.180). Catalysed by 3-oxoacyl-[acyl-carrier-protein] synthase III: fabH (AMRN_2442).

Further reactions
Palmitoyl-CoA => trans-Hexadec-2-enoyl-CoA. Palmitoyl-CoA + FAD <=> trans-Hexadec-2-enoyl-CoA + FADH2 (R01279, EC 1.3.99.-). Catalysed by acyl-CoA dehydrogenase: fadE (AMRN_1091).
Tetradecanoyl-CoA => trans-Tetradec-2-enoyl-CoA. Tetradecanoyl-CoA + FAD <=> trans-Tetradec-2-enoyl-CoA + FADH2 (R03990, EC 1.3.99.-). Catalysed by acyl-CoA dehydrogenase: fadE.
Lauroyl-CoA => 2-trans-Dodecenoyl-CoA. Lauroyl-CoA + FAD <=> 2-trans-Dodecenoyl-CoA + FADH2 (R03857, EC 1.3.99.-). Catalysed by acyl-CoA dehydrogenase: fadE.
Decanoyl-CoA => trans-Dec-2-enoyl-CoA. Decanoyl-CoA + FAD <=> trans-Dec-2-enoyl-CoA + FADH2 (R04754, EC 1.3.99.-). Catalysed by acyl-CoA dehydrogenase: fadE.
Octanoyl-CoA => trans-Oct-2-enoyl-CoA. Octanoyl-CoA + FAD <=> trans-Oct-2-enoyl-CoA + FADH2 (R03777, EC 1.3.99.-). Catalysed by acyl-CoA dehydrogenase: fadE.
Hexanoyl-CoA => trans-Hex-2-enoyl-CoA. Hexanoyl-CoA + FAD <=> trans-Hex-2-enoyl-CoA + FADH2 (R04751, EC 1.3.99.-). Catalysed by acyl-CoA dehydrogenase: fadE.
Butanoyl-CoA <=> Crotonoyl-CoA. Butanoyl-CoA + FAD <=> FADH2 + Crotonoyl-CoA (R01175, EC 1.3.99.-). Catalysed by acyl-CoA dehydrogenase: fadE.
Hexadecanoyl-[acp] => 3-Oxostearoyl-[acp]. Hexadecanoyl-[acp] + Malonyl-[acyl-carrier protein] <=> 3-Oxostearoyl-[acp] + Acyl-carrier protein + CO2 (R07762, EC 2.3.1.179). Catalysed by 3-oxoacyl-[acyl-carrier-protein] synthase II: fabF.
3-Oxostearoyl-[acp] => (3R)-3-Hydroxyoctadecanoyl-[acyl-carrier protein]. 3-Oxostearoyl-[acp] + NADPH + H+ <=> (3R)-3-Hydroxyoctadecanoyl-[acyl-carrier protein] + NADP+ (R07763, EC 1.1.1.100). Catalysed by 3-oxoacyl-[acyl-carrier protein] reductase: fabG, AMRN_0784.
(3R)-3-Hydroxyoctadecanoyl-[acyl-carrier protein] => (2E)-Octadecenoyl-[acp]. (3R)-3-Hydroxyoctadecanoyl-[acyl-carrier protein] <=> (2E)-Octadecenoyl-[acp] + H2O (R07764, EC 2.3.1.-, 4.2.1.-). Catalysed by 3-hydroxyacyl-[acyl-carrier-protein] dehydratase: fabZ.
(2E)-Octadecenoyl-[acp] => Octadecanoyl-[acyl-carrier protein]. (2E)-Octadecenoyl-[acp] + NADH + H+ <=> Octadecanoyl-[acyl-carrier protein] + NAD+ (R07765, EC 1.3.1.9). Catalysed by enoyl-[acyl-carrier protein] reductase I: fabI.

The pathway described above: Fatty acid metabolism - Malaciobacter marinus
KEGG pathway amar01212
Class: Pathway map

Modules complete in this genome
Fatty acid biosynthesis, initiation (M00082)
Fatty acid biosynthesis, elongation (M00083)
